One subsystem of Genome-scale metabolic model of Aspergillus oryzae (rpazuki/Organisms-Of-Interest), a genome-scale metabolic model of an organism or community that the file does not name: 15 reactions and 11 genes.

reaction | equation | compartment | EC | gene rule | PMID
3-methyl-2-oxobutanoate hydroxymethyltransferase | 5,10-methylenetetrahydrofolate + (R)-3-methyl-2-oxobutanoate => 2-dehydropantoate + tetrahydrofolate | cytosol | 2.1.2.11 | AO090005000300 | -
2-dehydropantoate 2-reductase | 2-dehydropantoate + NADPH => (R)-pantoate + NADP(+) | cytosol | 1.1.1.169 | AO090009000600 | -
Pantoate--beta-alanine ligase | ATP + beta-alanine + (R)-pantoate => AMP + (R)-pantothenate + diphosphate | cytosol | 6.3.2.1 | AO090026000745 | -
Pantothenate kinase | ATP + (R)-pantothenate => (R)-4'-phosphopantothenate + ADP | cytosol | 2.7.1.33 | AO090020000205 | -
Phosphopantothenate-cysteine ligase | (R)-4'-phosphopantothenate + CTP + L-cysteine => N-((R)-4'-phosphopantothenoyl)-L-cysteine + CMP + diphosphate | cytosol | 6.3.2.5 | AO090020000202 | -
Phosphopantothenate-cysteine ligase | N-((R)-4'-phosphopantothenoyl)-L-cysteine => pantetheine 4'-phosphate + CO2 | cytosol | 4.1.1.36 | AO090020000202 | -
Pantetheine-phosphate adenylyltransferase | pantetheine 4'-phosphate + ATP => dephospho-CoA + diphosphate | cytosol | 2.7.7.3 | - | -
Dephospho-CoA kinase | ATP + dephospho-CoA => ADP + CoA | cytosol | 2.7.1.24 | AO090003001319 | -
2-dehydropantoate 2-reductase | 2-dehydropantoate + NADPH => (R)-pantoate + NADP(+) | cytosol | 1.1.1.169 | AO090020000112 | -
2-dehydropantoate 2-reductase | 2-dehydropantoate + NADPH => (R)-pantoate + NADP(+) | cytosol | 1.1.1.169 | AO090012000235 | -
3-methyl-2-oxobutanoate hydroxymethyltransferase | 5,10-methylenetetrahydrofolate + (R)-3-methyl-2-oxobutanoate => 2-dehydropantoate + tetrahydrofolate | mitochondrion | 2.1.2.11 | AO090001000594 | -
Ketol-acid reductoisomerase | 2-dehydropantoate + NADPH => NADP(+) + (R)-pantoate | mitochondrion | 1.1.1.169 | AO090701000557 | -
Aspartate 1-decarboxylase | L-aspartate => beta-alanine + CO2 | cytosol | 4.1.1.11 | - | -
4-phosphopantetheinyl transferase | CoA => acyl-carrier protein + adenosine 3',5'-bisphosphate | mitochondrion | 2.7.8.7 | AO090206000106 | -
4-phosphopantetheinyl transferase | CoA => adenosine 3',5'-bisphosphate + acyl-carrier protein | cytosol | 2.7.8.7 | AO090206000106 | -

Subsystem: Coenzyme A and pantothenate biosynthesis